Reactions with no subsystem in Staphylococcus aureus M0994
Subsystem of AGORA2 Staphylococcus aureus M0994, a genome-scale metabolic model of Staphylococcus aureus M0994, version 2.01. It holds 13 reactions and 19 genes.

reaction | equation | compartment | EC | gene rule | PMID
ATP synthase (four protons for one ATP) | ADP [cytosol] + 4 H+ [extracellular space] + phosphate [cytosol] -> ATP [cytosol] + H2O [cytosol] + 3 H+ [cytosol] | several | 3.6.3.14 | WUQ_RS12235 and WUQ_RS12220 and WUQ_RS12230 and WUQ_RS12240 and WUQ_RS12225 and unknown genes | -
cytochrome oxidase bd (ubiquinol-8: 2 protons) | 2 H+ [cytosol] + 0.5 O2 [cytosol] + Ubiquinol-8 [cytosol] -> H2O [cytosol] + 2 H+ [extracellular space] + Ubiquinone-8 [cytosol] | several | 1.10.3.14 | 1169258.3.541.peg or 1169258.3.542.peg | -
hydrogenase (ubiquinone-8: 2 protons) | Hydrogen [cytosol] + 2 H+ [cytosol] + Ubiquinone-8 [cytosol] -> 2 H+ [extracellular space] + Ubiquinol-8 [cytosol] | several | 1.12.99.6 | WUQ_RS06810 and unknown genes | -
NADH dehydrogenase (ubiquinone-8 ) | H+ + NADH + Ubiquinone-8 -> NAD+ + Ubiquinol-8 | cytosol | 1.6.5.3 | (WUQ_RS06105 or WUQ_RS06090) or WUQ_RS17235 | -
Nitrate reductase (Ubiquinol-8) | 2 H+ [cytosol] + Nitrate [cytosol] + Ubiquinol-8 [cytosol] -> H2O [cytosol] + 2 H+ [extracellular space] + Nitrite [cytosol] + Ubiquinone-8 [cytosol] | several | 1.7.99.4 | 1169258.3.1898_3.peg or 1169258.3.1899_4.peg or 1169258.3.1900_2.peg or 1169258.3.1901_1.peg | -
Cytochrome oxidase, proton pump (Menaquinol) | 4 H+ [cytosol] + Menaquinol 8 [cytosol] + 0.5 O2 [cytosol] -> H2O [cytosol] + 4 H+ [extracellular space] + Menaquinone 8 [cytosol] | several | 1.10.3.12 | 1169258.3.513_10.peg or 1169258.3.514_9.peg or 1169258.3.515_11.peg or 1169258.3.516_12.peg | -
NADH dehydrogenase (menaquinone-8 & 0 protons) | H+ + Menaquinone 8 + NADH -> Menaquinol 8 + NAD+ | cytosol | 1.6.5.3 | (WUQ_RS06105 or WUQ_RS06090) or WUQ_RS17235 | -
cytochrome oxidase bd (menaquinol-8: 2 protons) | 2 H+ [cytosol] + Menaquinol 8 [cytosol] + 0.5 O2 [cytosol] -> H2O [cytosol] + 2 H+ [extracellular space] + Menaquinone 8 [cytosol] | several | 1.10.3.12 | 1169258.3.541.peg or 1169258.3.542.peg | -
bio1 | 0.0079397 10-Formyltetrahydrofolate + 0.0079397 2-Demethylmenaquinone 8 + 0.0079397 5-Methyltetrahydrofolate + 0.0079397 acyl carrier protein + 0.0018061 Peptidoglycan polymer (n subunits) + 0.0079397 Adenosylcobalamin + 0.0018061 Anteisoheptadecanoyllipoteichoic acid (n=24), linked, unsubstituted + 0.0018061 Anteisoheptadecanoyllipoteichoic acid (n=24), linked, N-acetyl-D-glucosamine + 0.0018061 Anteisoheptadecanoyllipoteichoic acid (n=24), linked, D-alanine substituted + 0.0018061 Anteisoheptadecanoyllipoteichoic acid (n=24), linked, glucose substituted + 0.26756 L-alanine + 0.0079397 S-Adenosyl-L-methionine + 0.1934 L-arginine + 0.14833 L-asparagine + 0.14833 L-aspartate + 41.2914 ATP + 0.0079397 calcium(2+) + 0.0079397 Chloride + 0.0085871 cardiolipin (tetraoctadecanoyl, n-C18:0) + 0.0085871 cardiolipin (14-methyl-hexadecanoyl, anteiso-C17) + 0.0085871 cardiolipin (15-methyl-hexadecanoyl, iso-C17) + 0.0079397 CoA + 0.0079397 Co2+ + 0.026124 CTP + 0.0079397 Cu2+ + 0.056954 L-cysteine + 0.018008 dATP + 0.0088698 dCTP + 0.0088698 dGTP + DNA replication + 0.018008 dTTP + 0.0079397 FAD + 0.0079397 Fe2+ + 0.0079397 Fe3+ + 0.261 L-glutamine + 0.261 L-glutamate + 0.40933 Glycine + 0.0018061 glycerol teichoic acid (n=45), linked, unsubstituted + 0.0018061 glycerol teichoic acid (n=45), linked, D-ala substituted + 0.0018061 glycerol teichoic acid (n=45), linked, glucose substituted + 0.0079397 Reduced glutathione + 0.042403 GTP + 41.257 H+ + 0.081948 L-histidine + 0.0018061 Isoheptadecanoyllipoteichoic acid (n=24), linked, unsubstituted + 0.0018061 Isoheptadecanoyllipoteichoic acid (n=24), linked, N-acetyl-D-glucosamine + 0.0018061 Isoheptadecanoyllipoteichoic acid (n=24), linked, D-alanine substituted + 0.0018061 Isoheptadecanoyllipoteichoic acid (n=24), linked, glucose substituted + 0.27043 L-isoleucine + 0.0079397 potassium + 0.34746 L-leucine + 0.3237 L-lysine + 0.1135 L-methionine + 0.0079397 magnesium + 0.0079397 Mn2+ + 0.0079397 Menaquinone 8 + 0.0079397 NAD+ + 0.0079397 NADP+ + 0.0085871 phosphatidylethanolamine (dioctadecanoyl, n-C18:0) + 0.0085871 Phosphatidylethanolamine (14-methyl-hexadecanoyl, anteiso-C17) + 0.0085871 Phosphatidylethanolamine (15-methyl-hexadecanoyl, iso-C17) + 0.0085871 Phosphatidylglycerol (dioctadecanoyl, n-C18:0) + 0.0085871 Phosphatidylglycerol (14-methyl-hexadecanoyl, anteiso-C17) + 0.0085871 Phosphatidylglycerol (15-methyl-hexadecanoyl, iso-C17) + 0.17619 L-phenylalanine + 0.0079397 Protoheme + 0.16103 L-proline + Protein biosynthesis + 0.0079397 Putrescine + 0.0079397 Pyridoxal 5-phosphate + 0.0079397 Ubiquinone-8 + 0.0079397 Riboflavin + RNA transcription + 0.21675 L-serine + 0.0079397 Siroheme + 0.0079397 sulfate + 0.0079397 Spermidine + 0.0018061 Stearoyllipoteichoic acid (n=24), linked, unsubstituted + 0.0018061 Stearoyllipoteichoic acid (n=24), linked, N-acetyl-D-glucosamine + 0.0018061 Stearoyllipoteichoic acid (n=24), linked, D-alanine substituted + 0.0018061 Stearoyllipoteichoic acid (n=24), linked, glucose substituted + 0.0018061 minor teichoic acid (acetylgalactosamine glucose phosphate, n=30) + 0.001806 teichuronic acid (GlcA + GalNac, 45 repeating unit) + 0.0079397 5,6,7,8-Tetrahydrofolate + 0.0079397 Thiamine diphosphate + 0.18684 L-threonine + 0.054496 L-tryptophan + 0.11104 L-tyrosine + 0.0018061 Undecaprenyl diphosphate + 0.001806 UDP-D-glucuronate + 0.028225 UTP + 0.30772 L-valine + 0.0079397 Zinc -> 0.0072242 Peptidoglycan polymer (n-1 subunits) + 41.257 ADP + 0.0079397 apoprotein + Produced biomass + 0.0079397 Cobinamide + 0.0079397 5,6-Dimethylbenzimidazole + 45.354 H2O + 41.2491 phosphate + 0.1849 Diphosphate | cytosol | - | - | -
Nitrate reductase (Menaquinol-8) | 2 H+ [cytosol] + Menaquinol 8 [cytosol] + Nitrate [cytosol] -> H2O [cytosol] + 2 H+ [extracellular space] + Menaquinone 8 [cytosol] + Nitrite [cytosol] | several | 1.7.99.4 | 1169258.3.1898_3.peg or 1169258.3.1899_4.peg or 1169258.3.1900_2.peg or 1169258.3.1901_1.peg | -
Trimethylamine N-oxide reductase (menaquinol 8) | H+ + Menaquinol 8 + Trimethylamine N-oxide -> H2O + Menaquinone 8 + trimethylamine | cytosol | 1.6.6.9 | - | -
NADH dehydrogenase (demethylmenaquinone-8 & 0 protons) | 2-Demethylmenaquinone 8 + H+ + NADH -> 2-Demethylmenaquinol 8 + NAD+ | cytosol | 1.6.5.3 | (WUQ_RS06105 or WUQ_RS06090) or WUQ_RS17235 | -
Trimethylamine N-oxide reductase (demethylmenaquinol 8) | 2-Demethylmenaquinol 8 + H+ + Trimethylamine N-oxide -> 2-Demethylmenaquinone 8 + H2O + trimethylamine | cytosol | 1.6.6.9 | - | -

Genes: WUQ_RS12235, WUQ_RS12220, WUQ_RS12230, WUQ_RS12240, WUQ_RS12225, 1169258.3.513_10.peg, 1169258.3.514_9.peg, 1169258.3.515_11.peg, 1169258.3.516_12.peg, 1169258.3.541.peg, 1169258.3.542.peg, WUQ_RS06810, WUQ_RS06105, WUQ_RS06090, WUQ_RS17235, 1169258.3.1898_3.peg, 1169258.3.1899_4.peg, 1169258.3.1900_2.peg, 1169258.3.1901_1.peg